Organism: Mus musculus
Category: Metabolite Pathway / Metabolic

## Description
A triglyceride (TG, triacylglycerol, TAG, or triacylglyceride) is an ester derived from glycerol and three fatty acids. Triglycerides are the main constituents of body fat in humans and other animals, as well as vegetable fat. They are also present in the blood to enable the bidirectional transference of adipose fat and blood glucose from the liver, and are a major component of human skin oils. (Wikipedia) De novo biosynthesis of triglycerides is also known as the phosphatidic acid pathway, and it is mainly associated with the liver and adipose tissue. All membrane-localized enzymes are coloured dark green in the image. First, dihydroxyacetone phosphate (or glycerone phosphate) from glycolysis is used by the cytosolic enzyme glycerol-3-phosphate dehydrogenase [NAD(+)] to synthesize sn-glycerol 3-phosphate. Second, the mitochondrial outer membrane enzyme glycerol-3-phosphate acyltransferase esterifies an acyl-group to the sn-1 position of sn-glycerol 3-phosphate to form 1-acyl-sn-glycerol 3-phosphate (lysophosphatidic acid or LPA). The next three steps are localized to the endoplasmic reticulum membrane. The enzyme 1-acyl-sn-glycerol-3-phosphate acyltransferase converts LPA into phosphatidic acid (1,2-diacyl-sn-glycerol 3-phosphate) by esterifying an acyl-group to the sn-2 position of the glycerol backbone. Next, magnesium-dependent phosphatidate phosphatase catalyzes the conversion of phosphatidic acid into diacylglycerol. Last, the enzyme diacylglycerol O-acyltransferase synthesizes triacylglycerol from diacylglycerol and a fatty acyl-CoA.

## Proteins
Glycerol-3-phosphate dehydrogenase [NAD(+)], cytoplasmic (Gpd1, P13707)

## Metabolites
Anteisoheneicosanoyl-CoA; Coenzyme A; DG(i-21:0/a-21:0/0:0); Dihydroxyacetone phosphate; Glycerol 3-phosphate; Hydrogen Ion; Isodocosanoyl-CoA; Isoheneicosanoyl-CoA; LysoPA(i-21:0/0:0); NAD; NADH; PA(i-21:0/a-21:0); Phosphate; TG(i-21:0/a-21:0/i-22:0); Water

## Reactions among these elements
1. Dihydroxyacetone phosphate + NADH => Glycerol 3-phosphate + NAD; catalysed by Glycerol-3-phosphate dehydrogenase [NAD(+)], cytoplasmic (Gpd1)
2. Isoheneicosanoyl-CoA + Glycerol 3-phosphate => Coenzyme A + LysoPA(i-21:0/0:0); catalysed by Glycerol-3-phosphate acyltransferase (Gpam)
3. LysoPA(i-21:0/0:0) + Anteisoheneicosanoyl-CoA => Coenzyme A + PA(i-21:0/a-21:0); catalysed by 1-Acyl-sn-glycerol-3-phosphate acyltransferase
4. PA(i-21:0/a-21:0) + Water => DG(i-21:0/a-21:0/0:0) + Phosphate; catalysed by Phosphatidate phosphatase
5. DG(i-21:0/a-21:0/0:0) + Isodocosanoyl-CoA => TG(i-21:0/a-21:0/i-22:0) + Coenzyme A; catalysed by Diacylglycerol O-acyltransferase

## References
PMID 3027100, PMID 3755721, PMID 3015943, PMID 1721057, PMID 16682971, PMID 16141072, PMID 9299423, PMID 14656967, PMID 15367102, PMID 11792863, PMID 11138012, PMID 9789033

Pathway: De Novo Triacylglycerol Biosynthesis TG(i-21:0/a-21:0/i-22:0) (SMP0148432)